One subsystem of Edwardsiella_ictaluri_Metacyc (JunGeng/Microbiota-D3), a genome-scale metabolic model of Edwardsiella ictaluri: 3 reactions and 3 genes.

1. phosphopantothenoylcysteine decarboxylase;4'-phosphopantothenoylcysteine decarboxylase, EC 4.1.1.36
   H+ + (R)-4'-phosphopantothenoyl-L-cysteine → CO2 + 4'-phosphopantetheine  (system)
   Genes: coaBC

2. 4'-phosphopantetheine adenylyltransferase;pantetheine-phosphate adenylyltransferase;4'-phosphopantotheine adenylyltransferase, EC 2.7.7.3
   ATP + 4'-phosphopantetheine + H+ → 3'-dephospho-CoA + diphosphate  (system)
   Genes: coaD

3. dephospho-CoA kinase, EC 2.7.1.24
   ATP + 3'-dephospho-CoA → ADP + coenzyme A + H+  (system)
   Genes: coaE

Genes: coaE, coaD, coaBC

Subsystem: coenzyme A biosynthesis II (eukaryotic)